Alanine and aspartate metabolism in Acinetobacter baumannii strain 470.3353
Subsystem of iCN718 strain model 470.3353, a genome-scale metabolic model of Acinetobacter baumannii strain 470.3353. It holds 8 reactions and 10 genes.

1. Alanyl-tRNA synthetase (ALATRS), EC 6.1.1.7
   L-Alanine + ATP C10H12N5O13P3 + TRNA(Ala) ⇌ L-Alanyl-tRNA(Ala) + AMP C10H12N5O7P + Diphosphate  (cytosol)
   Genes: ABAYE2595

2. Aspartate racemase (ASPR), EC 5.1.1.13
   D-Aspartate ⇌ L-Aspartate  (cytosol)
   Genes: ABAYE1354

3. Aspartate transaminase (ASPTA), EC 2.6.1.1
   2-Oxoglutarate + L-Aspartate ⇌ L-Glutamate + Oxaloacetate  (cytosol)
   Genes: ABAYE0951

4. Aspartyl-tRNA(Asn) amidotransferase (ASNTRAT), EC 6.3.5.6
   L-Aspartyl-tRNA(Asn) + ATP C10H12N5O13P3 + L-Glutamine + H2O ⇌ ADP C10H12N5O10P2 + L-Asparaginyl-tRNA(Asn) + L-Glutamate + H+ + Phosphate  (cytosol)
   Genes: gatB and ABAYE0698 and ABAYE0699

5. Aspartyl-tRNA synthetase (ASPTRS), EC 6.1.1.12, 6.1.1.23
   L-Aspartate + ATP C10H12N5O13P3 + TRNA(Asp) → AMP C10H12N5O7P + L-Aspartyl-tRNA(Asp) + Diphosphate  (cytosol)
   Genes: ABAYE0588

6. Asparagine synthase (glutamine-hydrolysing) (ASNS1), EC 6.3.5.4
   L-Aspartate + ATP C10H12N5O13P3 + L-Glutamine + H2O → AMP C10H12N5O7P + L-Asparagine + L-Glutamate + H+ + Diphosphate  (cytosol)

7. L-asparaginase (ASNN), EC 3.5.1.1, 3.5.1.38, 3.5.5.4
   L-Asparagine + H2O → L-Aspartate + Ammonium  (cytosol)
   Genes: ABAYE3351 or ABAYE2188

8. Nalpha-(beta-alanyl)-L-histidine hydrolase IR (NBAHH_ir)
   L-Carnosine + H2O → Beta-Alanine + L-Histidine  (cytosol)
   Genes: ABAYE1209

Genes: ABAYE0951, ABAYE0588, ABAYE2595, ABAYE3351, ABAYE2188, ABAYE1354, gatB, ABAYE0698, ABAYE0699, ABAYE1209